No description (dengxiao01/model_contorl): Glycolysis / Gluconeogenesis
Organism: Salinibacter ruber DSM 13855
4 reactions and 5 genes.
The model file names no subsystems; reactions are grouped by the subsystem or pathway that their identifiers have in BiGG, VMH, KEGG or MetaCyc, so a group may be only a fragment of its pathway.

- NADH + H(+) + pyruvate <-> (S)-lactate + NAD(+) in the generic compartment 1. mnxr101040 (EC 1.1.1.27, 1.1.1.28), encoded by ldh;SRU_0681.
- beta-D-fructose 1,6-bisphosphate + H2O <-> beta-D-fructose 6-phosphate + phosphate in the generic compartment 1. mnxr147046 (EC 3.1.3.11), encoded by fbp1;SRU_1474 or fbp2;SRU_1856.
- (2R)-3-phospho-glyceroyl phosphate + ADP <-> ATP + (2R)-3-phosphoglycerate in the generic compartment 1. mnxr191159 (EC 2.7.2.10, 2.7.2.3), encoded by pgk;SRU_1199.
- (2R)-2-phosphoglycerate <-> phosphoenolpyruvate + H2O in the generic compartment 1. mnxr97932 (EC 4.2.1.11), encoded by eno;SRU_0787.